Cardiolipin Biosynthesis CL(16:0/16:0/20:0/20:0) (SMP0098294, PW099317)

Organism: Drosophila melanogaster
Category: Metabolic

Steps:
1. NADH + Dihydroxyacetone phosphate + Hydrogen Ion => NAD + Glycerol 3-phosphate; catalysed by Glycerol-3-phosphate dehydrogenase [NAD(+)], cytoplasmic (Gpdh)
2. Palmityl-CoA + Glycerol 3-phosphate => Coenzyme A + LPA(16:0/0:0); catalysed by BcDNA.GH07066 (mino)
3. Palmityl-CoA + LPA(16:0/0:0) => Coenzyme A + PA(16:0/16:0); catalysed by 1-acyl-sn-glycerol-3-phosphate acyltransferase (Agpat1)
4. Transport: PA(16:0/16:0) [Mitochondrial Outer Membrane] => PA(16:0/16:0) [Mitochondrial Inner Membrane]
5. Cytidine triphosphate + PA(16:0/16:0) => Pyrophosphate + CDP-DG(16:0/16:0); catalysed by Phosphatidate cytidylyltransferase (CdsA-RA); EC 2.7.7.41
6. Glycerol 3-phosphate + CDP-DG(16:0/16:0) => Cytidine monophosphate + PGP(16:0/16:0); catalysed by CDP-diacylglycerol--glycerol-3-phosphate 3-phosphatidyltransferase (PL D); EC 2.7.8.5
7. Water + PGP(16:0/16:0) => PG(16:0/16:0) + Phosphate; catalysed by Phosphatidylglycerophosphatase and protein-tyrosine phosphatase 1 (PTPMT1)
8. PG(16:0/16:0) + CDP-DG(20:0/20:0) => Cytidine monophosphate + CL(16:0/16:0/20:0/20:0); catalysed by Probable cardiolipin synthase (CMP-forming) (CLS)

Linked pathways:
Glycolysis via Dihydroxyacetone phosphate

Proteins:
Phosphatidate cytidylyltransferase (CdsA-RA, B6IDT4); BcDNA.GH07066 (mino, Q9Y137); 1-acyl-sn-glycerol-3-phosphate acyltransferase (Agpat1, Q9VYJ4); Glycerol-3-phosphate dehydrogenase [NAD(+)], cytoplasmic (Gpdh, Q9VML0); CDP-diacylglycerol--glycerol-3-phosphate 3-phosphatidyltransferase (PL D, Q9VE36); Phosphatidylglycerophosphatase and protein-tyrosine phosphatase 1 (PTPMT1, Q9VCI6); Probable cardiolipin synthase (CMP-forming) (CLS, Q9VBN4)

Metabolites:
CDP-DG(16:0/16:0); CDP-DG(20:0/20:0); CL(16:0/16:0/20:0/20:0); Coenzyme A; Cytidine monophosphate; Cytidine triphosphate; Dihydroxyacetone phosphate; Glycerol 3-phosphate; Hydrogen Ion; LPA(16:0/0:0); NAD; NADH; PA(16:0/16:0); PG(16:0/16:0); PGP(16:0/16:0); Palmityl-CoA; Phosphate; Pyrophosphate; Water

Summary:
Cardiolipin (CL) is an important component of the inner mitochondrial membrane where it constitutes about 20% of the total lipid composition. It is essential for the optimal function of numerous enzymes that are involved in mitochondrial energy metabolism (Wikipedia). Cardiolipin biosynthesis occurs mainly in the mitochondria, but there also exists an alternative synthesis route for CDP-diacylglycerol that takes place in the endoplasmic reticulum. This second route may supplement this pathway. All membrane-localized enzymes are coloured dark green in the image. First, dihydroxyacetone phosphate (or glycerone phosphate) from glycolysis is used by the cytosolic enzyme glycerol-3-phosphate dehydrogenase [NAD(+)] to synthesize sn-glycerol 3-phosphate. Second, the mitochondrial outer membrane enzyme glycerol-3-phosphate acyltransferase esterifies an acyl-group to the sn-1 position of sn-glycerol 3-phosphate to form 1-acyl-sn-glycerol 3-phosphate (lysophosphatidic acid or LPA). Third, the enzyme 1-acyl-sn-glycerol-3-phosphate acyltransferase converts LPA into phosphatidic acid (PA or 1,2-diacyl-sn-glycerol 3-phosphate) by esterifying an acyl-group to the sn-2 position of the glycerol backbone. PA is then transferred to the inner mitochondrial membrane to continue cardiolipin synthesis. Fourth, magnesium-dependent phosphatidate cytidylyltransferase catalyzes the conversion of PA into CDP-diacylglycerol. Fifth, CDP-diacylglycerol--glycerol-3-phosphate 3-phosphatidyltransferase synthesizes phosphatidylglycerophosphate (PGP). Sixth, phosphatidylglycerophosphatase and protein-tyrosine phosphatase dephosphorylates PGP to form phosphatidylglycerol (PG). Last, cardiolipin synthase catalyzes the synthesis of cardiolipin by transferring a phosphatidyl group from a second CDP-diacylglycerol to PG. It requires a divalent metal cation cofactor.